Cardiolipin Biosynthesis CL(a-13:0/i-21:0/a-17:0/i-18:0) (SMP0048221, PW049127)

Organism: Homo sapiens
Category: Disease

Description
Cardiolipin (CL) is an important component of the inner mitochondrial membrane where it constitutes about 20% of the total lipid composition. It is essential for the optimal function of numerous enzymes that are involved in mitochondrial energy metabolism. (Wikipedia) Cardiolipin biosynthesis occurs mainly in the mitochondria, but there also exists an alternative synthesis route for CDP-diacylglycerol that takes place in the endoplasmic reticulum. This second route may supplement this pathway. All membrane-localized enzymes are coloured dark green in the image. First, dihydroxyacetone phosphate (or glycerone phosphate) from glycolysis is used by the cytosolic enzyme glycerol-3-phosphate dehydrogenase [NAD(+)] to synthesize sn-glycerol 3-phosphate. Second, the mitochondrial outer membrane enzyme glycerol-3-phosphate acyltransferase esterifies an acyl-group to the sn-1 position of sn-glycerol 3-phosphate to form 1-acyl-sn-glycerol 3-phosphate (lysophosphatidic acid or LPA). Third, the enzyme 1-acyl-sn-glycerol-3-phosphate acyltransferase converts LPA into phosphatidic acid (PA or 1,2-diacyl-sn-glycerol 3-phosphate) by esterifying an acyl-group to the sn-2 position of the glycerol backbone. PA is then transferred to the inner mitochondrial membrane to continue cardiolipin synthesis. Fourth, magnesium-dependent phosphatidate cytidylyltransferase catalyzes the conversion of PA into CDP-diacylglycerol. Fifth, CDP-diacylglycerol--glycerol-3-phosphate 3-phosphatidyltransferase synthesizes phosphatidylglycerophosphate (PGP). Sixth, phosphatidylglycerophosphatase and protein-tyrosine phosphatase dephosphorylates PGP to form phosphatidylglycerol (PG). Last, cardiolipin synthase catalyzes the synthesis of cardiolipin by transferring a phosphatidyl group from a second CDP-diacylglycerol to PG. It requires a divalent metal cation cofactor. Newly synthesized cardiolipins undergo remodeling, a process carried out by the enzyme tafazzin. A mutated tafazzin gene disrupts this post-synthetic remodeling and causes Barth syndrome (BTHS), an X-linked human disease (PMID: 16973164). BTHS patients seem to lack acyl specificity and consequently, many potential cardiolipin species can exist (PMID: 16226238).

Steps
1. NADH + Dihydroxyacetone phosphate + Hydrogen Ion => NAD + Glycerol 3-phosphate; enzyme: Glycerol-3-phosphate dehydrogenase [NAD(+)], cytoplasmic (GPD1)
2. Anteisotridecanoyl-CoA + Glycerol 3-phosphate => Coenzyme A + LPA(a-13:0/0:0); enzyme: Glycerol-3-phosphate acyltransferase 1, mitochondrial (GPAM)
3. Isoheneicosanoyl-CoA + LPA(a-13:0/0:0) => Coenzyme A + PA(a-13:0/i-21:0); enzyme: 1-acyl-sn-glycerol-3-phosphate acyltransferase epsilon (AGPAT5)
4. Cytidine triphosphate + PA(a-13:0/i-21:0) => CDP-DG(a-13:0/i-21:0) + Pyrophosphate; enzyme: Phosphatidate cytidylyltransferase 2 (CDS2); EC 2.7.7.41
5. CDP-DG(a-13:0/i-21:0) + Glycerol 3-phosphate => Cytidine monophosphate + PGP(a-13:0/i-21:0); enzyme: CDP-diacylglycerol--glycerol-3-phosphate 3-phosphatidyltransferase, mitochondrial (PGS1); EC 2.7.8.5
6. PGP(a-13:0/i-21:0) + Water => PG(a-13:0/i-21:0) + Phosphate; enzyme: Phosphatidylglycerophosphatase and protein-tyrosine phosphatase 1 (PTPMT1)
7. PG(a-13:0/i-21:0) + CDP-DG(a-17:0/i-18:0) => Cytidine monophosphate + CL(a-13:0/i-21:0/a-17:0/i-18:0); enzyme: Cardiolipin synthase (CRLS1)

Linked pathways
Glycolysis via Dihydroxyacetone phosphate

Proteins
Phosphatidate cytidylyltransferase 2 (CDS2, O95674); Cardiolipin synthase (CRLS1, Q9UJA2); CDP-diacylglycerol--glycerol-3-phosphate 3-phosphatidyltransferase, mitochondrial (PGS1, Q32NB8); Glycerol-3-phosphate acyltransferase 1, mitochondrial (GPAM, Q9HCL2); Glycerol-3-phosphate dehydrogenase [NAD(+)], cytoplasmic (GPD1, P21695); Phosphatidylglycerophosphatase and protein-tyrosine phosphatase 1 (PTPMT1, Q8WUK0); 1-acyl-sn-glycerol-3-phosphate acyltransferase epsilon (AGPAT5, Q9NUQ2)

Metabolites
Anteisotridecanoyl-CoA; CDP-DG(a-13:0/i-21:0); CDP-DG(a-17:0/i-18:0); CL(a-13:0/i-21:0/a-17:0/i-18:0); Coenzyme A; Cytidine monophosphate; Cytidine triphosphate; Dihydroxyacetone phosphate; Glycerol 3-phosphate; Hydrogen Ion; Isoheneicosanoyl-CoA; LPA(a-13:0/0:0); NAD; NADH; PA(a-13:0/i-21:0); PG(a-13:0/i-21:0); PGP(a-13:0/i-21:0); Phosphate; Pyrophosphate; Water

References
PMID 16678169, PMID 21173190, PMID 22409430, PMID 18238778, PMID 16460752, PMID 24549054, PMID 7772607, PMID 14702039, PMID 17974005